# Phospholipid Biosynthesis CL(14:0/16:1(9Z)/19:0cycw7/14:0) (SMP0612371)

Organism: Silanimonas lenta DSM 16282
Category: Metabolite Pathway / Metabolic
Propagated by homology from SMP0001059

## Summary
Phospholipids are membrane components in E. coli. The major phospholipids of E. coli are phosphatidylethanolamine, phosphatidylglycerol, and cardiolipin. All phospholipids contain sn-glycerol-3-phosphate esterified with fatty acids at the sn-1 and sn-2 positions. The reaction starts from a glycerone phosphate (dihydroxyacetone phosphate) produced in glycolysis. The glycerone phosphate is transformed into an sn-glycerol 3-phosphate (glycerol 3 phosphate) by NADPH-driven glycerol-3-phosphate dehydrogenase. sn-Glycerol 3-phosphate is transformed to a 1-acyl-sn-glycerol 3-phosphate (lysophosphatidic acid). This can be achieved by an sn-glycerol-3-phosphate acyltransferase that interacts either with a long-chain acyl-CoA or with an acyl-[acp]. The 1-acyl-sn-glycerol 3-phosphate is transformed into a 1,2-diacyl-sn-glycerol 3-phosphate (phosphatidic acid) through a 1-acylglycerol-3-phosphate O-acyltransferase. This compound is then converted into a CPD-diacylglycerol through a CTP phosphatidate cytididyltransferase. CPD-diacylglycerol can be transformed either into an L-1-phosphatidylserine or an L-1-phosphatidylglycerol-phosphate through a phosphatidylserine synthase or a phosphatidylglycerophosphate synthase, respectively. The L-1-phosphatidylserine transforms into L-1-phosphatidylethanolamine through a phosphatidylserine decarboxylase. On the other hand, L-1-phosphatidylglycerol-phosphate gets transformed into an L-1-phosphatidyl-glycerol through a phosphatidylglycerophosphatase. These 2 products combine to produce a cardiolipin and an ethanolamine. The L-1 phosphatidyl-glycerol can also interact with cardiolipin synthase resulting in a glycerol and a cardiolipin.